Reactions with no subsystem in Pelagibacter sp. (strain IMCC9063) (part 2 of 4)
Subsystem of Path2Models BMID000000140211, a genome-scale metabolic model of Pelagibacter sp. (strain IMCC9063). It holds 543 reactions and 288 genes.

- H(+) + a cis-delta7-3-oxo-C26:1-[acp] + NADPH <-> a cis-delta7-3-hydroxyC26:1-[acp] + NADP(+) in the intracellular. MNXR64052_i (EC 1.1.1.100), no gene assigned.
- H(+) + NADPH + a 3-oxo-myristoyl-[acp] <-> NADP(+) + an (3R)-3-hydroxymyristoyl-[acp] in the intracellular. MNXR23878_i (EC 1.1.1.100), no gene assigned.
- H2O + a trans tetradec-2-enoyl-[acp] <-> an (3R)-3-hydroxymyristoyl-[acp] in the intracellular. MNXR23879_i (EC 4.2.1.59), no gene assigned.
- H(+) + UDP-2,3-bis(3-hydroxytetradecanoyl)-D-glucosamine(2-) + holo-[acyl-carrier protein] <-> UDP-3-O-[(3R)-3-hydroxytetradecanoyl]-D-glucosamine(1-) + an (3R)-3-hydroxymyristoyl-[acp] in the intracellular. MNXR38093_i (EC 2.3.1.191), encoded by MetaCyc_GHAA_1060_MONOMER.
- H(+) + a cis,cis-delta13,31-3-oxo-C50:2-[acp] + NADPH <-> a cis,cis-delta13,31-3-hydroxy C50:2-[acp] + NADP(+) in the intracellular. MNXR64011_i (EC 1.1.1.100), encoded by MetaCyc_GHAA_831_MONOMER or MetaCyc_GHAA_841_MONOMER or MetaCyc_GHAA_950_MONOMER.
- NADPH + a 3-oxo-behenoyl-[acp] <-> NADP(+) + a (R)-3-hydroxybehenoyl-[acp] in the intracellular. MNXR24442_i (EC 1.1.1.100), encoded by MetaCyc_GHAA_831_MONOMER or MetaCyc_GHAA_841_MONOMER or MetaCyc_GHAA_950_MONOMER.
- H2O + a trans-docos-2-enoyl-[acp] <-> a (R)-3-hydroxybehenoyl-[acp] in the intracellular. MNXR24505_i (EC 4.2.1.-), no gene assigned.
- H(+) + NADPH + a 3-oxo-octanoyl-[acp] <-> a (R)-3-hydroxyoctanoyl-[acp] + NADP(+) in the intracellular. MNXR23868_i (EC 1.1.1.100), no gene assigned.
- H2O + a trans oct-2-enoyl-[acp] <-> a (R)-3-hydroxyoctanoyl-[acp] in the intracellular. MNXR20007_i (EC 4.2.1.59), no gene assigned.
- H(+) + a cis,cis-delta9,21-3-oxo-C40:2-[acp] + NADPH <-> a cis,cis-delta9,21-3-hydroxyC40:2-[acp] + NADP(+) in the intracellular. MNXR64037_i (EC 1.1.1.100), encoded by MetaCyc_GHAA_831_MONOMER or MetaCyc_GHAA_841_MONOMER or MetaCyc_GHAA_950_MONOMER.
- H(+) + NADPH + a 3-oxo-decanoyl-[acp] <-> NADP(+) + an (R)-3-hydroxydecanoyl-[acp] in the intracellular. MNXR23871_i (EC 1.1.1.100), no gene assigned.
- H2O + a trans-Δ2-decenoyl-[acp] <-> an (R)-3-hydroxydecanoyl-[acp] in the intracellular. MNXR20342_i (EC 4.2.1.59), encoded by MetaCyc_GHAA_341_MONOMER.
- H(+) + a cis,cis-delta17,35-3-oxo-C54:2-[acp] + NADPH <-> a cis,cis-delta17,35-3-hydroxyC54:2-[acp] + NADP(+) in the intracellular. MNXR64025_i (EC 1.1.1.100), encoded by MetaCyc_GHAA_831_MONOMER or MetaCyc_GHAA_841_MONOMER or MetaCyc_GHAA_950_MONOMER.
- H(+) + a cis,cis-delta5,17-3-oxo-C36:2-[acp] + NADPH <-> a cis,cis-delta5,17-3-hydroxyC36:2[acp] + NADP(+) in the intracellular. MNXR64058_i (EC 1.1.1.100), encoded by MetaCyc_GHAA_831_MONOMER or MetaCyc_GHAA_841_MONOMER or MetaCyc_GHAA_950_MONOMER.
- H(+) + NADPH + a 3-oxo-dodecanoyl-[acp] <-> a (R)-3-hydroxydodecanoyl-[acp] + NADP(+) in the intracellular. MNXR23874_i (EC 1.1.1.100), no gene assigned.
- H2O + a trans dodec-2-enoyl-[acp] <-> a (R)-3-hydroxydodecanoyl-[acp] in the intracellular. MNXR23875_i (EC 4.2.1.59), no gene assigned.
- H(+) + a cis,cis-delta11,23-3-oxo-C42:2-[acp] + NADPH <-> a cis,cis-delta11,23-3-hydroxyC42:2-[acp] + NADP(+) in the intracellular. MNXR64075_i (EC 1.1.1.100), encoded by MetaCyc_GHAA_831_MONOMER or MetaCyc_GHAA_841_MONOMER or MetaCyc_GHAA_950_MONOMER.
- H(+) + NADPH + an acetoacetyl-[acp] <-> NADP(+) + a (R)-3-hydroxybutanoyl-[acp] in the intracellular. MNXR23861_i (EC 1.1.1.100), encoded by MetaCyc_GHAA_831_MONOMER or MetaCyc_GHAA_841_MONOMER or MetaCyc_GHAA_950_MONOMER.
- H2O + a crotonyl-[acp] <-> a (R)-3-hydroxybutanoyl-[acp] in the intracellular. MNXR20006_i (EC 4.2.1.59), no gene assigned.
- H(+) + NADPH + 3-oxo-eicosatrienoyl-CoA <-> NADP(+) + 3-hydroxy-eicosatrienoyl-CoA in the intracellular. MNXR62733_i (EC 1.1.1.100), encoded by MetaCyc_GHAA_831_MONOMER or MetaCyc_GHAA_841_MONOMER or MetaCyc_GHAA_950_MONOMER.
- H(+) + NADPH + a 3-oxo-hexanoyl-[acp] <-> an (R)-3-hydroxyhexanoyl-[acp] + NADP(+) in the intracellular. MNXR23864_i (EC 1.1.1.100), no gene assigned.
- H2O + a trans hex-2-enoyl-[acp] <-> an (R)-3-hydroxyhexanoyl-[acp] in the intracellular. MNXR23865_i (EC 4.2.1.59), no gene assigned.
- H(+) + a 3-oxo-cis-Δ9-hexadecenoyl-[acp] + NADPH <-> a 3R-hydroxy cis Δ9-hexadecenoyl-[acp] + NADP(+) in the intracellular. MNXR20969_i (EC 1.1.1.100), no gene assigned.
- a 3R-hydroxy cis Δ9-hexadecenoyl-[acp] <-> a trans-Δ3-cis-Δ9-hexadecenoyl-[acp] + H2O in the intracellular. MNXR20970_i (EC 4.2.1.59), no gene assigned.
- H(+) + NADPH + a 3-oxo-docosapentaenoyl [acp] <-> NADP(+) + 3R-hydroxy-docosapentaenoyl [acp] in the intracellular. MNXR62742_i (EC 1.1.1.100), no gene assigned.
- H(+) + a cis,cis-delta7,25-3-oxo-C44:2-[acp] + NADPH <-> a cis,cis-delta7,25-3-hydroxyC44:2-[acp] + NADP(+) in the intracellular. MNXR64056_i (EC 1.1.1.100), encoded by MetaCyc_GHAA_831_MONOMER or MetaCyc_GHAA_841_MONOMER or MetaCyc_GHAA_950_MONOMER.
- H(+) + a cis-delta5-3-oxo-C24:1-[acp] + NADPH <-> a cis-delta5-3-hydroxyC24:1-[acp] + NADP(+) in the intracellular. MNXR64080_i (EC 1.1.1.100), no gene assigned.
- H(+) + a 3-oxo-stearoyl-[acp] + NADPH <-> a (R)-3-hydroxystearoyl-[acp] + NADP(+) in the intracellular. MNXR23932_i (EC 1.1.1.100), no gene assigned.
- a trans-octadec-2-enoyl-[acp] + H2O <-> a (R)-3-hydroxystearoyl-[acp] in the intracellular. MNXR23933_i (EC 4.2.1.59), no gene assigned.
- H(+) + a cis,cis-delta15,33-3-oxo-C52:2-[acp] + NADPH <-> a cis,cis-delta15,33-3-hydroxy C52:2-[acp] + NADP(+) in the intracellular. MNXR64017_i (EC 1.1.1.100), encoded by MetaCyc_GHAA_831_MONOMER or MetaCyc_GHAA_841_MONOMER or MetaCyc_GHAA_950_MONOMER.
- H(+) + a cis,cis-delta5,23-3-oxo-C42:2-[acp] + NADPH <-> a cis,cis-delta5,23-3-hydroxyC42:2-[acp] + NADP(+) in the intracellular. MNXR64024_i (EC 1.1.1.100), encoded by MetaCyc_GHAA_831_MONOMER or MetaCyc_GHAA_841_MONOMER or MetaCyc_GHAA_950_MONOMER.
- H(+) + a cis,cis-delta19,31-3-oxo-C50:2-[acp] + NADPH <-> a cis,cis-delta19,31-3-hydroxyC50:2-[acp] + NADP(+) in the intracellular. MNXR64091_i (EC 1.1.1.100), encoded by MetaCyc_GHAA_831_MONOMER or MetaCyc_GHAA_841_MONOMER or MetaCyc_GHAA_950_MONOMER.
- H(+) + a 3-oxo-pimelyl-[acp] methyl ester + NADPH <-> a 3R-hydroxypimelyl-[acp] methyl ester + NADP(+) in the intracellular. MNXR21510_i (EC 1.1.1.100), no gene assigned.
- H(+) + a cis,cis-delta7,19-3-oxo-C38:2-[acp] + NADPH <-> a cis,cis-delta7,19-3-hydroxyC38:2-[acp] + NADP(+) in the intracellular. MNXR64040_i (EC 1.1.1.100), encoded by MetaCyc_GHAA_831_MONOMER or MetaCyc_GHAA_841_MONOMER or MetaCyc_GHAA_950_MONOMER.
- H(+) + a cis,cis-delta21,39-3-oxo-C58:2-[acp] + NADPH <-> a cis,cis-delta21,39-3-hydroxyC58:2-[acp] + NADP(+) in the intracellular. MNXR64074_i (EC 1.1.1.100), encoded by MetaCyc_GHAA_831_MONOMER or MetaCyc_GHAA_841_MONOMER or MetaCyc_GHAA_950_MONOMER.
- H(+) + a cis,cis-delta11,29-3-oxo-C48:2-[acp] + NADPH <-> a cis,cis-delta11,29-3-hydroxy C48:2-[acp] + NADP(+) in the intracellular. MNXR64085_i (EC 1.1.1.100), encoded by MetaCyc_GHAA_831_MONOMER or MetaCyc_GHAA_841_MONOMER or MetaCyc_GHAA_950_MONOMER.
- H(+) + a 3-oxo-cis-Δ7-tetradecenoyl-[acp] + NADPH <-> a 3R-hydroxy cis Δ7-tetradecenoyl-[acp] + NADP(+) in the intracellular. MNXR20965_i (EC 1.1.1.100), encoded by MetaCyc_GHAA_831_MONOMER or MetaCyc_GHAA_841_MONOMER or MetaCyc_GHAA_950_MONOMER.
- a 3R-hydroxy cis Δ7-tetradecenoyl-[acp] <-> a trans-Δ3-cis-Δ7-tetradecenoyl-[acp] + H2O in the intracellular. MNXR20966_i (EC 4.2.1.59), no gene assigned.
- H(+) + a 3-oxo-cis-vaccenoyl-[acp] + NADPH <-> a (R)-3-hydroxy-cis-vaccenoyl-[acp] + NADP(+) in the intracellular. MNXR23892_i (EC 1.1.1.100), no gene assigned.
- a (R)-3-hydroxy-cis-vaccenoyl-[acp] <-> a cis-vaccen-2-enoyl-[acp] + H2O in the intracellular. MNXR23893_i (EC 4.2.1.59), no gene assigned.
- H(+) + a cis,cis-delta13,25-3-oxo-C44:2-[acp] + NADPH <-> a cis,cis-delta13,25-3-hydroxyC44:2-[acp] + NADP(+) in the intracellular. MNXR64031_i (EC 1.1.1.100), encoded by MetaCyc_GHAA_831_MONOMER or MetaCyc_GHAA_841_MONOMER or MetaCyc_GHAA_950_MONOMER.
- H(+) + a cis-delta21-3-oxo-C40:1-[acp] + NADPH <-> a cis-delta21-3-hydroxyC40:1-[acp] + NADP(+) in the intracellular. MNXR64043_i (EC 1.1.1.100), no gene assigned.
- H(+) + a cis-delta11-3-oxo-C30:1-[acp] + NADPH <-> a cis-delta11-3-hydroxyC30:1-[acp] + NADP(+) in the intracellular. MNXR64021_i (EC 1.1.1.100), no gene assigned.
- H(+) + a cis-delta9-3-oxo-C28:1-[acp] + NADPH <-> a cis-delta9-3-hydroxyC28:1-[acp] + NADP(+) in the intracellular. MNXR64035_i (EC 1.1.1.100), no gene assigned.
- H(+) + a cis,cis-delta17,29-3-oxo-C48:2-[acp] + NADPH <-> a cis,cis-delta17,29-3-hydroxyC48:2-[acp] + NADP(+) in the intracellular. MNXR64079_i (EC 1.1.1.100), encoded by MetaCyc_GHAA_831_MONOMER or MetaCyc_GHAA_841_MONOMER or MetaCyc_GHAA_950_MONOMER.
- H(+) + oxalatosuccinate(3-) + NADPH <-> D-threo-isocitrate(3-) + NADP(+) in the intracellular. MNXR5632_i (EC 1.1.1.-, 1.1.1.42), encoded by MetaCyc_GHAA_925_MONOMER.
- D-threo-isocitrate(3-) + NADP(+) <-> CO(2) + 2-oxoglutarate + NADPH in the intracellular. MNXR3069_i (EC 1.1.1.42), encoded by MetaCyc_GHAA_925_MONOMER.
- CO(2) + 2 reduced ferredoxin + succinyl-CoA <-> CoA + 2 oxidized ferredoxin + 2-oxoglutarate in the intracellular. MNXR61480_i (EC 1.2.7.3), no gene assigned.
- 2 H(+) + a [2-oxoglutarate dehydrogenase E2 protein] N6-lipoyl-L-lysine + 2-oxoglutarate <-> a [2-oxoglutarate dehydrogenase E2 protein] N6-S-succinyldihydrolipoyl-L-lysine + CO(2) in the intracellular. MNXR19607_i (EC 1.2.4.2), encoded by MetaCyc_GHAA_489_MONOMER.
- H(+) + a [2-oxoglutarate dehydrogenase E2 protein] N6-dihydrolipoyl-L-lysine + succinyl-CoA <-> CoA + a [2-oxoglutarate dehydrogenase E2 protein] N6-S-succinyldihydrolipoyl-L-lysine in the intracellular. MNXR63852_i (EC 2.3.1.61), encoded by MetaCyc_GHAA_490_MONOMER.
- H(+) + glycine + succinyl-CoA <-> CoA + CO(2) + 5-aminolevulinate in the intracellular. MNXR61836_i (EC 2.3.1.37), encoded by MetaCyc_GHAA_575_MONOMER.
- CO(2) + Cl(-) + protoanemonin <-> (2-chloro-5-oxo-2,5-dihydro-2-furyl)acetate in the intracellular. MNXR24053_i, encoded by MetaCyc_GHAA_1334_MONOMER.
- H2O + (2-chloro-5-oxo-2,5-dihydro-2-furyl)acetate <-> 2 H(+) + Cl(-) + maleylacetate in the intracellular. MNXR13050_i, no gene assigned.
- H(+) + 2,4-dinitrophenyl-S-glutathione + Cl(-) <-> 1-chloro-2,4-dinitrobenzene + glutathione in the intracellular. MNXR61974_i (EC 2.5.1.18), encoded by MetaCyc_GHAA_919_MONOMER.
- H2O + S-(2-hydroxyacyl)glutathione <-> glutathione + 2-hydroxy carboxylate in the intracellular. S-(2-Hydroxyacyl)glutathione hydrolase (EC 3.1.2.6), encoded by MetaCyc_GHAA_510_MONOMER or MetaCyc_GHAA_511_MONOMER.
- glutathione + 4-hydroxynon-2-enal <-> 4-hydroxy-2-nonenal-glutathione conjugate in the intracellular. MNXR63158_i (EC 2.5.1.18), encoded by MetaCyc_GHAA_919_MONOMER.
- glutathione + RX <-> HX + a glutathione-toxin conjugate in the intracellular. MNXR20437_i (EC 2.5.1.18), encoded by MetaCyc_GHAA_919_MONOMER.
- elemental sulfur + glutathione <-> S-sulfanylglutathionate(1-) in the intracellular. MNXR24790_i, no gene assigned.
- 2 H(+) + 2 S-sulfanylglutathionate(1-) <-> bisorganyltrisulfane + hydrogen sulfide in the intracellular. MNXR37333_i, no gene assigned.
- 2 glutathione + an oxidized glutaredoxin <-> glutathione disulfide(2-) + a reduced glutaredoxin in the intracellular. MNXR20655_i (EC 1.8.4.-), no gene assigned.
- H(+) + 3-methyl-2-oxobutanoate <-> CO(2) + isobutyraldehyde in the intracellular. MNXR22886_i (EC 4.1.1.72), encoded by MetaCyc_GHAA_3_MONOMER.
- H(+) + NADH(2-) + isobutyraldehyde <-> isobutanol + NAD(+) in the intracellular. MNXR22890_i (EC 1.1.1.1), encoded by MetaCyc_GHAA_183_MONOMER or MetaCyc_GHAA_855_MONOMER.
- NAD(+) <-> cyclic ADP-ribose: C15H20N5O13P2 + nicotinamide in the intracellular. RXN-13872, no gene assigned.
- cyclic ADP-ribose: C15H20N5O13P2 + H2O <-> ADP-D-ribose + H(+) in the intracellular. RXN-13873, no gene assigned.
- H(+) + NADH(2-) + lipoamide <-> (R)-dihydrolipoamide + NAD(+) in the intracellular. Dihydrolipoamide:NAD+ oxidoreductase (EC 1.8.1.4), encoded by MetaCyc_GHAA_491_MONOMER.
- H(+) + NADH(2-) + a [lipoyl-carrier protein] N6-lipoyl-L-lysine <-> a [lipoyl-carrier protein] N6-dihydrolipoyl-L-lysine + NAD(+) in the intracellular. MNXR61473_i (EC 1.8.1.4), encoded by MetaCyc_GHAA_491_MONOMER.
- H(+) + NADH(2-) + a [glycine-cleavage complex H protein] N6-lipoyl-L-lysine <-> a [glycine-cleavage complex H protein] N6-dihydrolipoyl-L-lysine + NAD(+) in the intracellular. MNXR23378_i (EC 1.8.1.4), no gene assigned.
- a [glycine-cleavage complex H protein] N6-aminomethyldihydrolipoyl-L-lysine + (6S)-5,6,7,8-tetrahydrofolate <-> a [glycine-cleavage complex H protein] N6-dihydrolipoyl-L-lysine + NH4(+) + (6R)-5,10-methylenetetrahydrofolate in the intracellular. MNXR20390_i (EC 2.1.2.10), encoded by MetaCyc_GHAA_1003_MONOMER.
- H2O + 4-amino-5-aminomethyl-2-methylpyrimidine <-> NH4(+) + 4-amino-5-hydroxymethyl-2-methylpyrimidine in the intracellular. 4-amino-5-aminomethyl-2-methylpyrimidine aminohydrolase (EC 3.5.99.2), encoded by MetaCyc_GHAA_440_MONOMER.
- H2O + thiamine(1+) <-> H(+) + 4-amino-5-hydroxymethyl-2-methylpyrimidine + 5-(2-hydroxyethyl)-4-methylthiazole in the intracellular. MNXR5106_i (EC 3.5.99.2), encoded by MetaCyc_GHAA_440_MONOMER.
- H2O + dioxygen + 5-MeOT <-> NH4(+) + hydrogen peroxide + 5-methoxyindoleacetaldehyde in the intracellular. MNXR62280_i (EC 1.4.3.4), encoded by MetaCyc_GHAA_1104_MONOMER.
- 4 H(+) + H2O + 4 porphobilinogen(1-) <-> 4 H(+) + 4 NH4(+) + hydroxymethylbilane in the intracellular. MNXR37222_i (EC 2.5.1.61), encoded by MetaCyc_GHAA_381_MONOMER.
- H2O + uroporphyrinogen III(8-) <-> hydroxymethylbilane in the intracellular. MNXR32575_i (EC 4.2.1.75), encoded by MetaCyc_GHAA_380_MONOMER.
- H(+) + NH4(+) <-> NH4(+) in the intracellular. MNXR24226_i, no gene assigned.
- H2O + dioxygen + an alkylamine <-> H(+) + NH4(+) + hydrogen peroxide + aldehyde in the intracellular. RCH2NH2:oxygen oxidoreductase(deaminating)(flavin-containing) (EC 1.4.3.10, 1.4.3.12, 1.4.3.21, 1.4.3.22, 1.4.3.4, 1.4.3.5, 1.4.3.8), encoded by MetaCyc_GHAA_629_MONOMER.
- H2O + dioxygen + monoamine <-> hydrogen peroxide + aldehyde + an alkylamine in the intracellular. MNXR63782_i (EC 1.4.3.4), encoded by MetaCyc_GHAA_1104_MONOMER.
- H(+) + 2-iminoacetate + H2O <-> NH4(+) + glyoxylate in the intracellular. MNXR62931_i (EC 1.4.3.19), no gene assigned.
- D-threo-isocitrate(3-) <-> succinate(2-) + glyoxylate in the intracellular. MNXR3074_i (EC 4.1.3.1), no gene assigned.
- ADP + phosphate + succinyl-CoA <-> CoA + succinate(2-) + ATP in the intracellular. MNXR64187_i (EC 6.2.1.5), encoded by MetaCyc_GHAA_487_MONOMER or MetaCyc_GHAA_488_MONOMER.
- succinate(2-) + a menaquinone <-> a menaquinol + fumarate(2-) in the intracellular. MNXR52112_i (EC 1.3.5.4), encoded by MetaCyc_GHAA_1382_MONOMER.
- protoporphyrinogen(2-) + 3 a menaquinone <-> 3 a menaquinol + Protoporphyrin in the intracellular. MNXR63934_i (EC 1.3.5.3), no gene assigned.
- L-canavanine + fumarate(2-) <-> canavaninosuccinate in the intracellular. MNXR22505_i (EC 4.3.2.1), encoded by MetaCyc_GHAA_520_MONOMER.
- H(+) + canavaninosuccinate + diphosphate(3-) + AMP <-> O-ureidohomoserine + ATP + L-aspartate(1-) in the intracellular. MNXR20784_i (EC 6.3.4.5), encoded by MetaCyc_GHAA_377_MONOMER.
- succinate(2-) + oxalyl-CoA(5-) <-> oxalate(2-) + succinyl-CoA in the intracellular. MNXR62056_i (EC 2.8.3.2), no gene assigned.
- H2O + (S)-2,3,4,5-tetrahydrodipicolinate(2-) + succinyl-CoA <-> CoA + L-2-succinylamino-6-oxoheptanedioate(3-) in the intracellular. MNXR64196_i (EC 2.3.1.117), encoded by MetaCyc_GHAA_553_MONOMER.
- CoA + 3-oxoadipyl-CoA(5-) <-> acetyl-CoA(4-) + succinyl-CoA in the intracellular. MNXR63213_i (EC 2.3.1.174), encoded by MetaCyc_GHAA_906_MONOMER.
- H(+) + ADP + phosphate + malonyl-CoA <-> acetyl-CoA(4-) + ATP + bicarbonate in the intracellular. MNXR61852_i (EC 6.4.1.2), encoded by MetaCyc_GHAA_972_MONOMER or MetaCyc_GHAA_158_MONOMER or MetaCyc_GHAA_288_MONOMER or MetaCyc_GHAA_595_MONOMER.
- oxaloacetate + phosphate <-> bicarbonate + phosphoenolpyruvate in the intracellular. MNXR6776_i (EC 4.1.1.31), no gene assigned.
- H(+) + a carboxylated-biotinylated [BCCP dimer] + ADP + phosphate <-> ATP + bicarbonate + a biotinylated [BCCP dimer] in the intracellular. MNXR20175_i (EC 6.3.4.14), encoded by MetaCyc_GHAA_971_MONOMER.
- H(+) + NADH(2-) + bicarbonate + propanoyl-CoA <-> CoA + H2O + 2-methyl-3-oxopropanoate + NAD(+) in the intracellular. MNXR61460_i (EC 1.2.1.27), encoded by MetaCyc_GHAA_485_MONOMER.
- H(+) + NADH(2-) + an [apo BCAA dehydrogenase E2 protein] N6-lipoyl-L-lysine <-> an [apo BCAA dehydrogenase E2 protein] N6-dihydrolipoyl-L-lysine + NAD(+) in the intracellular. MNXR22918_i (EC 1.8.1.4), no gene assigned.
- isobutyryl-CoA + an [apo BCAA dehydrogenase E2 protein] N6-dihydrolipoyl-L-lysine <-> an [apo BCAA dehydrogenase E2 protein] N6-S-[2-methylpropanoyl]dihydrolipoyl-L-lysine + CoA in the intracellular. MNXR19382_i (EC 2.3.1.168), no gene assigned.
- H(+) + 3-methyl-2-oxobutanoate + an [apo BCAA dehydrogenase E2 protein] N6-lipoyl-L-lysine <-> an [apo BCAA dehydrogenase E2 protein] N6-S-[2-methylpropanoyl]dihydrolipoyl-L-lysine + CO(2) in the intracellular. MNXR61463_i (EC 1.2.4.4), no gene assigned.
- glycine + a [glycine-cleavage complex H protein] N6-lipoyl-L-lysine <-> a [glycine-cleavage complex H protein] N6-aminomethyldihydrolipoyl-L-lysine + CO(2) in the intracellular. MNXR20389_i (EC 1.4.4.2), encoded by MetaCyc_GHAA_1005_MONOMER.
- NADH(2-) + 3-ammonio-2-oxopropyl phosphate(1-) + CO(2) <-> 4-(phosphonooxy)-L-threonine + NAD(+) in the intracellular. 4-(phosphonooxy)threonine:NAD oxidoreductase (EC 1.1.1.262), encoded by MetaCyc_GHAA_251_MONOMER or MetaCyc_GHAA_954_MONOMER.
- H(+) + NADH(2-) + a [2-oxoglutarate dehydrogenase E2 protein] N6-lipoyl-L-lysine <-> a [2-oxoglutarate dehydrogenase E2 protein] N6-dihydrolipoyl-L-lysine + NAD(+) in the intracellular. MNXR22917_i (EC 1.8.1.4), no gene assigned.
- H(+) + NADH(2-) + bicarbonate + propanoyl-CoA <-> CoA + H2O + NAD(+) + (S)-methylmalonate semialdehyde in the intracellular. MNXR62331_i (EC 1.2.1.27), no gene assigned.
- (R)-methylmalonate-semialdehyde <-> (S)-methylmalonate semialdehyde in the intracellular. RXN-14056, no gene assigned.
- 5,6,7,8-tetrahydrobiopterin + NAD(+) <-> H(+) + NADH(2-) + 7,8-dihydrobiopterin in the intracellular. MNXR37719_i (EC 1.5.1.-), no gene assigned.
- 4a-hydroxytetrahydrobiopterin <-> H2O + 7,8-dihydrobiopterin in the intracellular. MNXR37718_i (EC 4.2.1.96), encoded by MetaCyc_GHAA_394_MONOMER.
- H(+) + NADH(2-) + 2-methylbutanal <-> 2-methylbutan-1-ol + NAD(+) in the intracellular. MNXR22908_i (EC 1.1.1.1), encoded by MetaCyc_GHAA_183_MONOMER or MetaCyc_GHAA_855_MONOMER.
- H(+) + NADH(2-) + (5-hydroxyindol-3-yl)acetaldehyde <-> NAD(+) + 5-hydroxytryptophol in the intracellular. MNXR21032_i (EC 1.1.1.1), encoded by MetaCyc_GHAA_183_MONOMER or MetaCyc_GHAA_855_MONOMER.
- H(+) + NADH(2-) + 3-indoleglycolaldehyde <-> NAD(+) + indole-3-glycol in the intracellular. MNXR22689_i (EC 1.1.1.1), encoded by MetaCyc_GHAA_183_MONOMER or MetaCyc_GHAA_855_MONOMER.
- H(+) + NADH(2-) + 3-methylbutanal <-> isoamylol + NAD(+) in the intracellular. 3-Methylbutanol:NAD(P) oxidoreductase (EC 1.1.1.1, 1.1.1.265), encoded by MetaCyc_GHAA_183_MONOMER or MetaCyc_GHAA_855_MONOMER.
- phytol + NAD(+) <-> phytenal: C20H38O + NADH(2-) + H(+) in the intracellular. RXN66-478, no gene assigned.
- H(+) + NADH(2-) + ketone <-> a secondary alcohol + NAD(+) in the intracellular. Secondary_alcohol:NAD+ oxidoreductase (EC 1.1.1.1, 1.1.1.-), encoded by MetaCyc_GHAA_183_MONOMER or MetaCyc_GHAA_855_MONOMER.
- H(+) + NADH(2-) + 3-methylthiopropanal <-> 3-methylthiopropanol + NAD(+) in the intracellular. MNXR22914_i (EC 1.1.1.1), encoded by MetaCyc_GHAA_183_MONOMER or MetaCyc_GHAA_855_MONOMER.
- CoA + 3-methyl-2-oxobutanoate + NAD(+) <-> NADH(2-) + CO(2) + isobutyryl-CoA in the intracellular. 3-methyl-2-oxobutanoate:NAD+ oxidoreductase (CoA-mehtylpropanoylating) (EC 1.2.1.25), no gene assigned.
- H(+) + malonyl-CoA <-> CO(2) + acetyl-CoA(4-) in the intracellular. MNXR62018_i (EC 4.1.1.9), encoded by MetaCyc_GHAA_899_MONOMER.
- a biotinylated [BCCP dimer] + malonyl-CoA <-> a carboxylated-biotinylated [BCCP dimer] + acetyl-CoA(4-) in the intracellular. MNXR63875_i (EC 6.4.1.2), encoded by MetaCyc_GHAA_158_MONOMER or MetaCyc_GHAA_288_MONOMER or MetaCyc_GHAA_595_MONOMER.
- CoA + acetoacetyl-CoA <-> 2 acetyl-CoA(4-) in the intracellular. MNXR61851_i (EC 2.3.1.9), encoded by MetaCyc_GHAA_906_MONOMER.
- CoA + 2-methylacetoacetyl-CoA(4-) <-> acetyl-CoA(4-) + propanoyl-CoA in the intracellular. MNXR62028_i (EC 2.3.1.9), encoded by MetaCyc_GHAA_906_MONOMER.
- CoA + β-ketovaleryl-CoA <-> acetyl-CoA(4-) + propanoyl-CoA in the intracellular. MNXR62625_i (EC 2.3.1.9), encoded by MetaCyc_GHAA_906_MONOMER.
- diphosphate(3-) + AMP + propanoyl-CoA <-> CoA + ATP + propionate in the intracellular. MNXR62077_i (EC 6.2.1.17), encoded by MetaCyc_GHAA_385_MONOMER.
- H(+) + NADH(2-) + propanoyl-CoA <-> CoA + NAD(+) + propanal in the intracellular. MNXR62675_i (EC 1.2.1.-), no gene assigned.
- H(+) + NADH(2-) + 3-methoxy-4-hydroxyphenylglycolaldehyde <-> 3-methoxy-4-hydroxyphenylglycol + NAD(+) in the intracellular. MNXR21100_i (EC 1.1.1.1), encoded by MetaCyc_GHAA_183_MONOMER or MetaCyc_GHAA_855_MONOMER.
- H(+) + NADH(2-) + acetyl-CoA(4-) + acetaldehyde <-> CoA + acetoin + NAD(+) in the intracellular. acetyl-CoA:acetoin O-acetyltransferase (EC 2.3.1.190), no gene assigned.
- H(+) + NADH(2-) + 3-oxo-fatty acyl-CoA(4-) <-> a (3S)-3-hydroxyacyl-CoA + NAD(+) in the intracellular. MNXR61444_i (EC 1.1.1.211, 1.1.1.35), encoded by MetaCyc_GHAA_1329_MONOMER.
- H2O + a trans-2-enoyl-CoA <-> a (3S)-3-hydroxyacyl-CoA in the intracellular. MNXR20333_i (EC 4.2.1.17, 4.2.1.74), encoded by MetaCyc_GHAA_1329_MONOMER.
- a (3R)-3-hydroxyacyl-CoA <-> a (3S)-3-hydroxyacyl-CoA in the intracellular. MNXR20609_i (EC 5.1.2.3), no gene assigned.
- phytenal: C20H38O + NAD(+) + H2O <-> phytenate: C20H37O2 + NADH(2-) + 2 H(+) in the intracellular. RXN66-479, encoded by MetaCyc_GHAA_184_MONOMER or MetaCyc_GHAA_185_MONOMER or MetaCyc_GHAA_634_MONOMER or MetaCyc_GHAA_867_MONOMER or MetaCyc_GHAA_1350_MONOMER.
- H(+) + NADH(2-) + 3-[(3aS,4S,5R,7aS)-5-hydroxy-7a-methyl-1-oxo-octahydro-1H-inden-4-yl]-3-oxopropanoyl-CoA <-> NAD(+) + 3-[(3aS,4S,5R,7aS)-5-hydroxy-7a-methyl-1-oxo-octahydro-1H-inden-4-yl]-3-hydroxypropanoyl-CoA in the intracellular. MNXR22345_i (EC 1.1.1.35), no gene assigned.
- H2O + (2E)-3-[(3aS,4S,5R,7aS)-5-hydroxy-7a-methyl-1-oxo-octahydro-1H-inden-4-yl]prop-2-enoyl-CoA <-> 3-[(3aS,4S,5R,7aS)-5-hydroxy-7a-methyl-1-oxo-octahydro-1H-inden-4-yl]-3-hydroxypropanoyl-CoA in the intracellular. MNXR22344_i (EC 4.2.1.-), no gene assigned.
- H(+) + NADH(2-) + a trans-octadec-2-enoyl-[acp] <-> a stearoyl-[acp] + NAD(+) in the intracellular. MNXR23934_i (EC 1.3.1.9), encoded by MetaCyc_GHAA_343_MONOMER.
- H2O + a stearoyl-[acp] <-> H(+) + stearate + holo-[acyl-carrier protein] in the intracellular. MNXR63775_i (EC 3.1.2.14), no gene assigned.
- a cis-delta11-3-oxo-C30:1-[acp] + CO(2) + holo-[acyl-carrier protein] <-> a cis-delta9-C28:1-[acp] + a malonyl-[acp] in the intracellular. MNXR64020_i (EC 2.3.1.41), encoded by MetaCyc_GHAA_342_MONOMER.
- a cis-delta5-C24:1-[acp] + a malonyl-[acp] <-> a cis-delta7-3-oxo-C26:1-[acp] + CO(2) + holo-[acyl-carrier protein] in the intracellular. MNXR64045_i (EC 2.3.1.41), encoded by MetaCyc_GHAA_342_MONOMER.
- CO(2) + a 3-oxo-palmitoyl-[acp] + holo-[acyl-carrier protein] <-> a myristoyl-[acp] + a malonyl-[acp] in the intracellular. MNXR37885_i (EC 2.3.1.41), encoded by MetaCyc_GHAA_342_MONOMER.
- a cis-delta11-C30:1-[acp] + a malonyl-[acp] <-> a cis-delta13-3-oxo-C32:1-[acp] + CO(2) + holo-[acyl-carrier protein] in the intracellular. MNXR64034_i (EC 2.3.1.41), encoded by MetaCyc_GHAA_342_MONOMER.
- a cis-delta13-C32:1-[acp] + a malonyl-[acp] <-> a cis-delta15-3-oxo-C34:1-[acp] + CO(2) + holo-[acyl-carrier protein] in the intracellular. MNXR64047_i (EC 2.3.1.41), encoded by MetaCyc_GHAA_342_MONOMER.
- a cis-docos-3-enoyl-[acp] + a malonyl-[acp] <-> a cis-delta5-3-oxo-C24:1-[acp] + CO(2) + holo-[acyl-carrier protein] in the intracellular. MNXR64038_i (EC 2.3.1.41), encoded by MetaCyc_GHAA_342_MONOMER.
- CO(2) + a 3-oxo-myristoyl-[acp] + holo-[acyl-carrier protein] <-> a dodecanoyl-[acp] + a malonyl-[acp] in the intracellular. MNXR37884_i (EC 2.3.1.41), no gene assigned.
- CO(2) + a 3-oxo-octanoyl-[acp] + holo-[acyl-carrier protein] <-> a malonyl-[acp] + a hexanoyl-[acp] in the intracellular. MNXR37881_i (EC 2.3.1.41), no gene assigned.
- CoA + CO(2) + a 3-oxo-behenoyl-[acp] <-> icosanoyl-CoA(4-) + a malonyl-[acp] in the intracellular. MNXR24531_i (EC 2.3.1.41), encoded by MetaCyc_GHAA_342_MONOMER.
- CO(2) + a 3-oxo-decanoyl-[acp] + holo-[acyl-carrier protein] <-> an octanoyl-[acp] + a malonyl-[acp] in the intracellular. MNXR37882_i (EC 2.3.1.41), no gene assigned.
- H(+) + NADH(2-) + a trans oct-2-enoyl-[acp] <-> an octanoyl-[acp] + NAD(+) in the intracellular. MNXR23950_i (EC 1.3.1.9), no gene assigned.
- H(+) + an octanoyl-[acp] + malonyl-CoA <-> CoA + CO(2) + a 3-oxo-decanoyl-[acp] in the intracellular. MNXR63794_i (EC 2.3.1.41), encoded by MetaCyc_GHAA_342_MONOMER.
- 2-Hydroxymuconate semialdehyde + CO(2) <-> H(+) + H(+) + 2-hydroxy-5-carboxymuconate-6-semialdehyde in the intracellular. MNXR62231_i, no gene assigned.
- H(+) + 2-hydroxy-5-carboxymuconate-6-semialdehyde <-> 3,4-dihydroxybenzoate + dioxygen in the intracellular. MNXR21085_i, no gene assigned.
- 2 H(+) + 2 superoxide <-> hydrogen peroxide + dioxygen in the intracellular. superoxide:superoxide oxidoreductase (EC 1.15.1.1), encoded by MetaCyc_GHAA_561_MONOMER.
- 5,6,7,8-tetrahydrobiopterin + dioxygen + L-phenylalanine <-> 4a-hydroxytetrahydrobiopterin + L-tyrosine zwitterion in the intracellular. L-phenylalanine,tetrahydrobiopterin:oxygen oxidoreductase(4-hydroxylating) (EC 1.14.16.1), no gene assigned.
- 2 H(+) + 2-iminoacetate + 5'-deoxyadenosine + L-methionine zwitterion + 4-methylphenol + an oxidized electron acceptor <-> S-adenosyl-L-methionine + AH2 + L-tyrosine zwitterion in the intracellular. MNXR57578_i (EC 4.1.99.19), no gene assigned.
- AH2 + (2E)-3-[(3aS,4S,5R,7aS)-5-hydroxy-7a-methyl-1-oxo-octahydro-1H-inden-4-yl]prop-2-enoyl-CoA <-> 5-hydroxy-3-[(3aS,4S,5R,7aS)-7a-methyl-1,5-dioxo-octahydro-1H-inden-4-yl]propanoyl-CoA + an oxidized electron acceptor in the intracellular. MNXR62680_i (EC 1.3.99.-), no gene assigned.
- H(+) + NADPH + 3-[(3aS,4S,7aS)-7a-methyl-1,5-dioxo-octahydro-1H-inden-4-yl]propanoyl-CoA <-> 5-hydroxy-3-[(3aS,4S,5R,7aS)-7a-methyl-1,5-dioxo-octahydro-1H-inden-4-yl]propanoyl-CoA + NADP(+) in the intracellular. MNXR22342_i (EC 1.1.1.145), no gene assigned.
- H(+) + a 2-oxocarboxylate + NADPH <-> NADP(+) + a D-2-hydroxyacid in the intracellular. MNXR61445_i (EC 1.1.1.272), encoded by MetaCyc_GHAA_823_MONOMER.
- H(+) + 2-oxobutanoate + NADPH <-> 2-hydroxybutyrate + NADP(+) in the intracellular. MNXR63181_i (EC 1.1.1.272), no gene assigned.